# ABC transporters - Amycolatopsis mediterranei U32
KEGG pathway amd02010
Organism: Amycolatopsis mediterranei U32 (Prokaryotes > Bacteria > Actinomycetota > Amycolatopsis)
Projected from a reference pathway through KEGG orthologs, so not all of it need apply to this organism.
Class: Environmental Information Processing > Membrane transport

Interactions and regulation (reference wiring, genes placed by orthology)
  Orthophosphate is linked to the complex of pstB + pstA + pstC + pstS/AMED_7367 [pstS] (relation type not given).
  Lipopolysaccharide is linked to the complex of AMED_0239 [wzt] + AMED_0240 [wzm] (relation type not given).
  Alkanesulfonate is linked to the complex of ssuB + ssuC + ssuA (relation type not given).
  Lipo-oligosaccharide is linked to the complex of AMED_6711 [nodI] + AMED_6709 [nodJ]/AMED_6710 [nodJ] (relation type not given).
  Oleandomycin is linked to the complex of AMED_8719 [oleC4] + AMED_8720 [oleC5] (relation type not given).
  Thiamine is linked to the complex of AMED_8040 [thiQ] + AMED_8041 [thiP] + tbpA (relation type not given).
  Molybdate is linked to the complex of modC + modB + modA (relation type not given).
  L-Glutamate is linked to the complex of AMED_2363 [gluA] + AMED_2360 [gluD] + AMED_2361 [gluC] + AMED_2362 [gluB]/AMED_1285 [gluB] (relation type not given).
  Maltose/Maltodextrin is linked to AMED_0740 [msmX]/AMED_1083 [msmX] (relation type not given).
  Betaine/Choline/L-Proline is linked to the complex of AMED_0097 [opuA]/AMED_7959 [opuA] + proW group (proW, AMED_0096 [opuBD], AMED_0098 [opuBD], AMED_0436 [opuBD], AMED_7958 [opuBD]) + AMED_0099 [opuC]/AMED_0437 [opuC]/AMED_7956 [opuC] (relation type not given).
  Galactose oligosaccharide/Cyclomaltodextrin/Maltodextrin is linked to AMED_0740 [msmX]/AMED_1083 [msmX] (relation type not given).
  L-Valine/L-Leucine/L-Isoleucine is linked to the complex of livF + livG + livM + livH + livK/AMED_3823 [livK] (relation type not given).
  Melibiose/Raffinose/Isomaltotriose is linked to the complex of AMED_0740 [msmX]/AMED_1083 [msmX] + AMED_5770 [msmG]/AMED_4511 [msmG]/AMED_5045 [msmG] + msmF/AMED_4510 [msmF] + AMED_4509 [msmE]/AMED_5768 [msmE]/AMED_5043 [msmE] (relation type not given).
  Mannitol/D-Sorbitol is linked to the complex of AMED_0740 [msmX]/AMED_1083 [msmX] + smoG + smoF + smoE (relation type not given).
  D-Methionine is linked to AMED_8247 [metN] (relation type not given).
  Sucrose/Maltose/alpha,alpha-Trehalose is linked to the complex of AMED_5846 [aglE] + AMED_0740 [msmX]/AMED_1083 [msmX] (relation type not given).
  Oligopeptide is linked to the complex of AMED_8191 [oppF] + AMED_8192 [oppD] + AMED_8193 [oppC] + AMED_8194 [oppB] + AMED_8195 [oppA]/AMED_6928 [oppA] (relation type not given).
  alpha,alpha-Trehalose/Maltose is linked to the complex of AMED_1082 [thuG] + AMED_1081 [thuF] + AMED_1080 [thuE] (relation type not given).
  Glutathione is linked to the complex of AMED_8026 [gsiD] + AMED_8027 [gsiC] + AMED_8028 [gsiB] (relation type not given).
  Cellobiose is linked to the complex of AMED_0740 [msmX]/AMED_1083 [msmX] + cebG/AMED_2443 [cebG] + cebF + cebE (relation type not given).
  alpha-1,5-L-Arabinobiose/alpha-1,5-L-Arabinotriose/alpha-1,5-L-Arabinotetraose is linked to AMED_0740 [msmX]/AMED_1083 [msmX] (relation type not given).
  Chitobiose is linked to the complex of AMED_6069 [dasC]/AMED_3315 [dasC]/AMED_4364 [dasC] + AMED_6068 [dasB]/AMED_4363 [dasB]/AMED_3316 [dasB] + AMED_4362 [dasA]/AMED_3317 [dasA]/AMED_6067 [dasA] + AMED_0740 [msmX]/AMED_1083 [msmX] (relation type not given).
  Phospholipid is linked to the complex of AMED_0601 [mlaF] + AMED_7617 [mlaE] group (AMED_7617 [mlaE], AMED_7618 [mlaE], AMED_0602 [mlaE], AMED_0603 [mlaE], AMED_2427 [mlaE], AMED_1780 [mlaE], AMED_1781 [mlaE], AMED_2426 [mlaE]) + AMED_7611 [mlaD] group (AMED_7611 [mlaD], AMED_7612 [mlaD], AMED_7614 [mlaD], AMED_7615 [mlaD], AMED_0608 [mlaD], AMED_0609 [mlaD], AMED_0605 [mlaD], AMED_0606 [mlaD], AMED_2433 [mlaD], AMED_2429 [mlaD], AMED_2430 [mlaD], AMED_1774 [mlaD], AMED_1775 [mlaD], AMED_1777 [mlaD], AMED_1778 [mlaD], AMED_7613 [mlaD], AMED_2428 [mlaD], AMED_1776 [mlaD], AMED_0607 [mlaD], AMED_0604 [mlaD], AMED_2431 [mlaD], AMED_7616 [mlaD], AMED_1779 [mlaD], AMED_2432 [mlaD]) (relation type not given).
  Coelichelin/Fe-enterobactin is linked to the complex of AMED_5032 [desE] + AMED_5035 [fepD] + AMED_5037 [fepC] + AMED_5036 [fepG] (relation type not given).
  D-Glucose/D-Mannose is linked to AMED_0740 [msmX]/AMED_1083 [msmX] (relation type not given).
  Adenosine/Inosine/Uridine is linked to the complex of bmpA + AMED_0858 [nupC] + AMED_0856 [nupA] + AMED_0857 [nupB] (relation type not given).
  L-Arabinose is linked to the complex of araG + araH + araF (relation type not given).
  D-Xylose is linked to the complex of AMED_2583 [xylG] + AMED_2584 [xylH] + xylF (relation type not given).
  AI-2/D-Ribose/D-Xylose is linked to the complex of rbsA + rbsC + rbsB/AMED_3977 [rbsB]/AMED_3089 [rbsB] (relation type not given).
  D-Galactofuranose is linked to the complex of rbsB/AMED_4397 [ytfQ] + rbsA/AMED_4398 [ytfR] + rbsC/AMED_4400 [ytfT]/AMED_4399 [ytfT] (relation type not given).
  Biotin is linked to bioY (relation type not given).
  D-Fructose is linked to the complex of frcA + frcC + frcB (relation type not given).
  D-Rhamnose is linked to the complex of AMED_4539 [rhaT] + rhaQ + rhaP + rhaS (relation type not given).
  Biotin is linked to the complex of cbiQ + bioY (relation type not given).

Genes
  ssuA (AMED_5022): periplasmic substrate-binding component of ABC-type sulfonate/nitrate/taurine transport system [K15553]
  ssuA (AMED_0259): periplasmic substrate-binding component of ABC-type sulfonate/nitrate/taurine transport system [K15553]
  ssuA (AMED_1541): periplasmic substrate-binding component of ABC-type sulfonate/nitrate/taurine transport system [K15553]
  ssuC (AMED_5024): permease component of ABC-type sulfonate/nitrate/taurine transport system [K15554]
  ssuC (AMED_1543): permease component of ABC-type sulfonate/nitrate/taurine transport system [K15554]
  ssuC (AMED_0258): permease component of ABC-type sulfonate/nitrate/taurine transport system [K15554]
  ssuB (AMED_5023): ATPase component of ABC-type nitrate/sulfonate/bicarbonate transport system [K15555; EC 7.6.2.14]
  ssuB (AMED_1542): ATPase component of ABC-type sulfonate/nitrate/taurine transport system [K15555; EC 7.6.2.14]
  ssuB (AMED_0257): ATPase component of ABC-type sulfonate/nitrate/taurine transport system [K15555; EC 7.6.2.14]
  modA (AMED_8513): periplasmic substrate-binding component of ABC-type molybdate transport system [K02020]
  modB (AMED_8512): permease component of ABC-type molybdate transport system [K02018]
  modC (AMED_8511): ABC transport system ATP-binding protein [K02017; EC 7.3.2.5]
  tbpA (AMED_8042): periplasmic substrate-binding component of ABC-type thiamine transport system [K02064]
  AMED_8041: ABC transport system permease protein [K02063]
  AMED_8040: ATPase component of ABC-type spermidine/putrescine transport system [K02062; EC 7.6.2.15]
  AMED_0099: periplasmic substrate-binding component of ABC-type glycine betaine transport system [K05845]
  AMED_0437: periplasmic substrate-binding component of ABC-type glycine betaine transport system [K05845]
  AMED_7956: periplasmic substrate-binding component of ABC-type glycine betaine transport system [K05845]
  AMED_0096: permease component of ABC-type proline/glycine betaine transport system [K05846]
  AMED_0098: permease component of ABC-type proline/glycine betaine transport system [K05846]
  AMED_0436: permease component of ABC-type proline/glycine betaine transport system [K05846]
  proW (AMED_7957): permease component of ABC-type proline/glycine betaine transport system [K05846]
  AMED_7958: permease component of ABC-type proline/glycine betaine transport system [K05846]
  proW (AMED_0435): permease component of ABC-type proline/glycine betaine transport system [K05846]
  AMED_0097: ATPase component of ABC-type proline/glycine betaine transport system [K05847; EC 7.6.2.9]
  AMED_7959: ATPase component of ABC-type proline/glycine betaine transport system [K05847; EC 7.6.2.9]
  AMED_0740: ATPase component of ABC-type sugar transport system [K10112; EC 7.5.2.-]
  AMED_1083: ATPase component of ABC-type sugar transport system [K10112; EC 7.5.2.-]
  AMED_4509: periplasmic substrate-binding component of ABC-type sugar transport system [K10117]
  AMED_5768: ABC transport system substrate-binding protein [K10117]
  AMED_5043: ABC transport system substrate-binding protein [K10117]
  AMED_4510: permease component of ABC-type sugar transport system [K10118]
  msmF (AMED_5771): permease component of ABC-type sugar transport system [K10118]
  AMED_5770: permease component of ABC-type sugar transport system [K10119]
  AMED_4511: permease component of ABC-type sugar transport system [K10119]
  AMED_5045: permease component of ABC-type sugar transport system [K10119]
  smoE (AMED_0871): periplasmic substrate-binding component of ABC-type sugar transport system [K10227]
  smoF (AMED_0872): permease component of ABC-type sugar transport system [K10228]
  smoG (AMED_0873): permease component of ABC-type sugar transport system [K10229]
  AMED_5846: ABC transport system substrate-binding protein [K10232]
  AMED_1080: periplasmic substrate-binding component of ABC-type sugar transport system [K10236]
  AMED_1081: permease component of ABC-type sugar transport system [K10237]
  AMED_1082: permease component of ABC-type sugar transport system [K10238]
  cebE (AMED_5190): periplasmic substrate-binding component of ABC-type sugar/cellobiose transport system [K10240]
  cebE (AMED_2441): ABC transport system substrate-binding protein [K10240]
  cebE (AMED_5195): periplasmic substrate-binding component of ABC-type sugar/cellobiose transport system [K10240]
  cebE (AMED_8123): periplasmic substrate-binding component of ABC-type sugar/cellobiose transport system [K10240]
  cebF (AMED_2442): permease component of ABC-type sugar/cellobiose transport system [K10241]
  cebF (AMED_8122): permease component of ABC-type sugar/cellobiose transport system [K10241]
  cebF (AMED_5196): permease component of ABC-type sugar/cellobiose transport system [K10241]
  cebG (AMED_8121): permease component of ABC-type sugar/cellobiose transport system [K10242]
  AMED_2443: permease component of ABC-type sugar transport system [K10242]
  cebG (AMED_5197): permease component of ABC-type sugar/cellobiose transport system [K10242]
  AMED_4362: periplasmic substrate-binding component of ABC-type sugar transport system [K17329]
  AMED_3317: ABC transport system substrate-binding protein [K17329]
  AMED_6067: ABC transport system substrate-binding protein [K17329]
  AMED_6068: permease component of ABC-type sugar transport system [K17330]
  AMED_4363: permease component of ABC-type sugar transport system [K17330]
  AMED_3316: permease component of ABC-type sugar transport system [K17330]
  AMED_6069: permease component of ABC-type sugar transport system [K17331]
  AMED_3315: permease component of ABC-type sugar transport system [K17331]
  AMED_4364: permease component of ABC-type sugar transport system [K17331]
  xylF (AMED_4405): periplasmic substrate-binding component of ABC-type xylose transport system [K10546]
  xylH (AMED_4407): permease component of ABC-type xylose transport system [K10547]
  xylG (AMED_4406): ATPase component of ABC-type xylose transport system [K10548; EC 7.5.2.-]
  AMED_7611: ABC transport system substrate-binding protein [K02067]
  AMED_7612: ABC transport system substrate-binding protein [K02067]
  AMED_7614: ABC transport system substrate-binding protein [K02067]
  AMED_7615: ABC transport system substrate-binding protein [K02067]
  AMED_0608: ABC transport system substrate-binding protein [K02067]
  AMED_0609: ABC transport system substrate-binding protein [K02067]
  AMED_0605: ABC transport system substrate-binding protein [K02067]
  AMED_0606: ABC transport system substrate-binding protein [K02067]
  AMED_2433: ABC transport system substrate-binding protein [K02067]
  AMED_2429: ABC transport system substrate-binding protein [K02067]
  AMED_2430: ABC transport system substrate-binding protein [K02067]
  AMED_1774: ABC transport system substrate-binding protein [K02067]
  AMED_1775: ABC transport system substrate-binding protein [K02067]
  AMED_1777: ABC transport system substrate-binding protein [K02067]
  AMED_1778: ABC transport system substrate-binding protein [K02067]
  AMED_7613: ABC transport system substrate-binding protein [K02067]
  AMED_2428: ABC transport system substrate-binding protein [K02067]
  AMED_1776: ABC transport system substrate-binding protein [K02067]
  AMED_0607: ABC transport system substrate-binding protein [K02067]
  AMED_0604: ABC transport system substrate-binding protein [K02067]
  AMED_2431: ABC transport system substrate-binding protein [K02067]
  AMED_7616: ABC transport system substrate-binding protein [K02067]
  AMED_1779: ABC transport system substrate-binding protein [K02067]
  AMED_2432: ABC transport system substrate-binding protein [K02067]
  AMED_7617: ABC transport system permease protein [K02066]
  AMED_7618: ABC transport system permease protein [K02066]
  AMED_0602: ABC transport system permease protein [K02066]
  AMED_0603: ABC transport system permease protein [K02066]
  AMED_2427: ABC transport system permease protein [K02066]
  AMED_1780: ABC transport system permease protein [K02066]
  AMED_1781: ABC transport system permease protein [K02066]
  AMED_2426: ABC transport system permease protein [K02066]
  AMED_0601: ABC transport system ATP-binding protein [K02065]
  bmpA (AMED_0855): ABC transport system substrate-binding protein [K07335]
  AMED_0857: permease component of ABC-type sugar transport system [K23535]
  AMED_0858: ABC transport system permease protein [K23536]
  AMED_0856: ATPase component of ABC-type sugar transport system [K23537]
  rbsB (AMED_1591): periplasmic substrate-binding component of ABC-type sugar transport system [K10439]
  AMED_3977: periplasmic substrate-binding component of ABC-type sugar transport system [K10439]
  AMED_3089: periplasmic substrate-binding component of ABC-type sugar transport system [K10439]
  rbsB (AMED_1836): periplasmic substrate-binding component of ABC-type sugar transport system [K10439]
  rbsC (AMED_1592): permease component of ABC-type sugar transport system [K10440]
  rbsC (AMED_3976): permease component of ABC-type sugar transport system [K10440]
  rbsA (AMED_3975): ATPase component of ABC-type sugar transport system [K10441; EC 7.5.2.7]
  araF (AMED_1516): periplasmic substrate-binding component of ABC-type L-arabinose transport system [K10537]
  araH (AMED_1514): permease component of ABC-type L-arabinose transport system [K10538]
  araG (AMED_1515): ATPase component of ABC-type L-arabinose transport system [K10539; EC 7.5.2.12]
  AMED_4397: periplasmic substrate-binding component of ABC-type sugar transport system [K23508]
  rbsB (AMED_1310): periplasmic substrate-binding component of ABC-type sugar transport system [K23508]
  AMED_4400: permease component of ABC-type sugar transport system [K23509]
  rbsC (AMED_1308): permease component of ABC-type sugar transport system [K23509]
  rbsC (AMED_1307): permease component of ABC-type sugar transport system [K23509]
  AMED_4399: permease component of ABC-type sugar transport system [K23509]
  rbsA (AMED_1309): ATPase component of ABC-type sugar transport system [K10820; EC 7.5.2.9]
  AMED_4398: ATPase component of ABC-type sugar transport system [K10820; EC 7.5.2.9]
  xylF (AMED_2582): periplasmic substrate-binding component of ABC-type xylose transport system [K10543]
  AMED_2584: ABC transport system permease protein [K10544]
  AMED_2583: ABC transport system ATP-binding protein [K10545; EC 7.5.2.10]
  frcB (AMED_9138): periplasmic substrate-binding component of ABC-type sugar transport system [K10552]
  frcC (AMED_9137): permease component of ABC-type sugar transport system [K10553]
  frcA (AMED_9136): ATPase component of ABC-type sugar transport system [K10554]
  rhaS (AMED_4542): periplasmic substrate-binding component of ABC-type sugar transport system [K10559]
  rhaP (AMED_4540): permease component of ABC-type sugar transport system [K10560]
  rhaQ (AMED_4541): permease component of ABC-type sugar transport system [K10561]
  AMED_4539: ATPase component of ABC-type sugar transport system [K10562; EC 7.5.2.-]
  pstS (AMED_9006): periplasmic substrate-binding component of ABC-type phosphate transport system [K02040]
  pstS (AMED_7365): periplasmic substrate-binding component of ABC-type phosphate transport system [K02040]
  AMED_7367: periplasmic substrate-binding component of ABC-type phosphate transport system [K02040]
  pstS (AMED_5662): periplasmic substrate-binding component of ABC-type phosphate transport system [K02040]
  pstC (AMED_9005): permease component of ABC-type phosphate transport system [K02037]
  pstC (AMED_5664): permease component of ABC-type phosphate transport system [K02037]
  pstC (AMED_7362): permease component of ABC-type phosphate transport system [K02037]
  pstA (AMED_9004): permease component of ABC-type phosphate transport system [K02038]
  pstA (AMED_5663): permease component of ABC-type phosphate transport system [K02038]
  pstA (AMED_7363): permease component of ABC-type phosphate transport system [K02038]
  pstB (AMED_9003): ATPase component of ABC-type phosphate transport system [K02036; EC 7.3.2.1]
  pstB (AMED_6202): ATPase component of ABC-type phosphate transport system [K02036; EC 7.3.2.1]
  pstB (AMED_7364): ATPase component of ABC-type phosphate transport system [K02036; EC 7.3.2.1]
  pstB (AMED_5654): ATPase component of ABC-type phosphate transport system [K02036; EC 7.3.2.1]
  AMED_2362: ABC transport system substrate-binding protein [K10005]
  AMED_1285: ABC transport system substrate-binding protein [K10005]
  AMED_2361: permease component of ABC-type amino acid transport system [K10006]
  AMED_2360: permease component of ABC-type amino acid transport system [K10007]
  AMED_2363: ATPase component of ABC-type polar amino acid transport system [K10008; EC 7.4.2.1]
  livK (AMED_6142): periplasmic substrate-binding component of ABC-type branched-chain amino acid transport system [K01999]
  livK (AMED_7156): ABC transport system substrate-binding protein [K01999]
  AMED_3823: periplasmic substrate-binding component of ABC-type branched-chain amino acid transport system [K01999]
  livK (AMED_1381): ABC transport system substrate-binding protein [K01999]
  livH (AMED_6143): permease component of ABC-type branched-chain amino acid transport system [K01997]
  livH (AMED_7029): permease component of ABC-type branched-chain amino acid transport system [K01997]
  livH (AMED_1379): permease component of ABC-type branched-chain amino acid transport system [K01997]
  livM (AMED_6144): permease component of ABC-type branched-chain amino acid transport system [K01998]
  livM (AMED_7030): permease component of ABC-type branched-chain amino acid transport system [K01998]
  livM (AMED_1380): permease component of ABC-type branched-chain amino acid transport system [K01998]
  livG (AMED_6145): ATPase component of ABC-type branched-chain amino acid transport system [K01995]
  livG (AMED_7028): ATPase component of ABC-type branched-chain amino acid transport system [K01995]
  livG (AMED_1377): ATPase component of ABC-type branched-chain amino acid transport system [K01995]
  livF (AMED_6146): ATPase component of ABC-type branched-chain amino acid transport system [K01996]
  livF (AMED_7027): ATPase component of ABC-type branched-chain amino acid transport system [K01996]
  livF (AMED_7154): ATPase component of ABC-type branched-chain amino acid transport system [K01996]
  livF (AMED_1378): ATPase component of ABC-type branched-chain amino acid transport system [K01996]
  livF (AMED_3825): ATPase component of ABC-type branched-chain amino acid transport system [K01996]
  AMED_8247: ATPase component of ABC-type metal ion transport system [K02071]
  AMED_8195: periplasmic substrate-binding component of ABC-type oligopeptide/dipeptide transport system [K15580]
  AMED_6928: periplasmic substrate-binding component of ABC-type dipeptide/oligopeptide transport system [K15580]
  AMED_8194: permease component of ABC-type dipeptide/oligopeptide/nickel transport system [K15581]
  AMED_8193: permease component of ABC-type dipeptide/oligopeptide/nickel transport system [K15582]
  AMED_8192: ATPase component of ABC-type dipeptide/oligopeptide/nickel transport system [K15583]
  AMED_8191: ATPase component of ABC-type oligopeptide/dipeptide transport system [K10823]
  AMED_8028: periplasmic substrate-binding component of ABC-type dipeptide/oligopeptide transport system [K13889]
  AMED_8027: permease component of ABC-type dipeptide/oligopeptide/nickel transport system [K13890]
  AMED_8026: permease component of ABC-type dipeptide/oligopeptide/nickel transport system [K13891]
  AMED_5032: ABC transport system substrate-binding protein [K25287]
  AMED_5035: permease component of ABC-type Fe3+-siderophore transport system [K23186]
  AMED_5036: permease component of ABC-type Fe3+-siderophore transport system [K23187]
  AMED_5037: ATPase component of ABC-type cobalamin/Fe3+-siderophore transport system [K23188; EC 7.2.2.17, 7.2.2.-]
  bioY (AMED_7722): putative biotin biosynthesis protein BioY [K03523]
  cbiQ (AMED_9028): permease component of ABC-type cobalt transport system [K16785]
  AMED_0240: permease component of ABC-type polysaccharide/polyol phosphate transport system [K09690]
  AMED_0239: ATPase component of ABC-type polysaccharide/polyol phosphate transport system [K09691; EC 7.5.2.14]
  AMED_6709: ABC-2 type transporter [K09694]
  AMED_6710: ABC transport system permease protein [K09694]
  AMED_6711: ATPase component of ABC-type multidrug transport system [K09695]
  AMED_8720: ABC-2 type transporter [K18233]
  AMED_8719: ATPase component of ABC-type multidrug transport system [K18232]
  ftsX (AMED_1252): cell division transport system permease protein FtsX [K09811]
  ftsE (AMED_1251): cell division transport system ATP-binding protein FtsE [K09812]
  AMED_5273: fused ATPase and permease components of ABC-type multidrug transport system [K18887]
  AMED_5274: fused ATPase and permease components of ABC-type multidrug transport system [K18888]
  AMED_1051: fused ATPase and permease components of ABC transport system [K16012]
  AMED_1052: fused ATPase and permease components of ABC transport system [K16013]
  AMED_5476: fused ATPase and permease components of ABC transport system [K16014]
  AMED_0165: fused ATPase and permease components of ABC transport system [K16014]
  AMED_4929: ABC transport system ATP-binding protein [K18230]
